Cardiolipin Biosynthesis CL(22:5(4Z,7Z,10Z,13Z,16Z)/22:6(4Z,7Z,10Z,13Z,16Z,19Z)/22:5(7Z,10Z,13Z,16Z,19Z)/20:4(5Z,8Z,11Z,14Z)) (SMP0030026, PW030904)

Organism: Homo sapiens
Category: Metabolic

Summary
Cardiolipin (CL) is an important component of the inner mitochondrial membrane where it constitutes about 20% of the total lipid composition. It is essential for the optimal function of numerous enzymes that are involved in mitochondrial energy metabolism. (Wikipedia) Cardiolipin biosynthesis occurs mainly in the mitochondria, but there also exists an alternative synthesis route for CDP-diacylglycerol that takes place in the endoplasmic reticulum. This second route may supplement this pathway. All membrane-localized enzymes are coloured dark green in the image. First, dihydroxyacetone phosphate (or glycerone phosphate) from glycolysis is used by the cytosolic enzyme glycerol-3-phosphate dehydrogenase [NAD(+)] to synthesize sn-glycerol 3-phosphate. Second, the mitochondrial outer membrane enzyme glycerol-3-phosphate acyltransferase esterifies an acyl-group to the sn-1 position of sn-glycerol 3-phosphate to form 1-acyl-sn-glycerol 3-phosphate (lysophosphatidic acid or LPA). Third, the enzyme 1-acyl-sn-glycerol-3-phosphate acyltransferase converts LPA into phosphatidic acid (PA or 1,2-diacyl-sn-glycerol 3-phosphate) by esterifying an acyl-group to the sn-2 position of the glycerol backbone. PA is then transferred to the inner mitochondrial membrane to continue cardiolipin synthesis. Fourth, magnesium-dependent phosphatidate cytidylyltransferase catalyzes the conversion of PA into CDP-diacylglycerol. Fifth, CDP-diacylglycerol--glycerol-3-phosphate 3-phosphatidyltransferase synthesizes phosphatidylglycerophosphate (PGP). Sixth, phosphatidylglycerophosphatase and protein-tyrosine phosphatase dephosphorylates PGP to form phosphatidylglycerol (PG). Last, cardiolipin synthase catalyzes the synthesis of cardiolipin by transferring a phosphatidyl group from a second CDP-diacylglycerol to PG. It requires a divalent metal cation cofactor.

Reactions
1. NADH + Dihydroxyacetone phosphate + Hydrogen Ion => NAD + Glycerol 3-phosphate; enzyme: Glycerol-3-phosphate dehydrogenase [NAD(+)], cytoplasmic (GPD1)
2. Osbondoyl-CoA + Glycerol 3-phosphate => Coenzyme A + LPA(22:5(4Z,7Z,10Z,13Z,16Z)/0:0); enzyme: Glycerol-3-phosphate acyltransferase 1, mitochondrial (GPAM)
3. Docosahexaenoyl-CoA + LPA(22:5(4Z,7Z,10Z,13Z,16Z)/0:0) => Coenzyme A + PA(22:5(4Z,7Z,10Z,13Z,16Z)/22:6(4Z,7Z,10Z,13Z,16Z,19Z)); enzyme: 1-acyl-sn-glycerol-3-phosphate acyltransferase epsilon (AGPAT5)
4. Cytidine triphosphate + PA(22:5(4Z,7Z,10Z,13Z,16Z)/22:6(4Z,7Z,10Z,13Z,16Z,19Z)) => Pyrophosphate + CDP-DG(22:5(4Z,7Z,10Z,13Z,16Z)/22:6(4Z,7Z,10Z,13Z,16Z,19Z)); enzyme: Phosphatidate cytidylyltransferase 2 (CDS2); EC 2.7.7.41
5. CDP-DG(22:5(4Z,7Z,10Z,13Z,16Z)/22:6(4Z,7Z,10Z,13Z,16Z,19Z)) + Glycerol 3-phosphate => Cytidine monophosphate + PGP(22:5(4Z,7Z,10Z,13Z,16Z)/22:6(4Z,7Z,10Z,13Z,16Z,19Z)); enzyme: CDP-diacylglycerol--glycerol-3-phosphate 3-phosphatidyltransferase, mitochondrial (PGS1); EC 2.7.8.5
6. Water + PGP(22:5(4Z,7Z,10Z,13Z,16Z)/22:6(4Z,7Z,10Z,13Z,16Z,19Z)) => PG(22:5(4Z,7Z,10Z,13Z,16Z)/22:6(4Z,7Z,10Z,13Z,16Z,19Z)) + Phosphate; enzyme: Phosphatidylglycerophosphatase and protein-tyrosine phosphatase 1 (PTPMT1)
7. PG(22:5(4Z,7Z,10Z,13Z,16Z)/22:6(4Z,7Z,10Z,13Z,16Z,19Z)) + CDP-DG(22:5(7Z,10Z,13Z,16Z,19Z)/20:4(5Z,8Z,11Z,14Z)) => Cytidine monophosphate + CL(22:5(4Z,7Z,10Z,13Z,16Z)/22:6(4Z,7Z,10Z,13Z,16Z,19Z)/22:5(7Z,10Z,13Z,16Z,19Z)/20:4(5Z,8Z,11Z,14Z)); enzyme: Cardiolipin synthase (CRLS1)

Linked pathways
Glycolysis via Dihydroxyacetone phosphate

Proteins
Phosphatidate cytidylyltransferase 2 (CDS2, O95674); Cardiolipin synthase (CRLS1, Q9UJA2); CDP-diacylglycerol--glycerol-3-phosphate 3-phosphatidyltransferase, mitochondrial (PGS1, Q32NB8); Glycerol-3-phosphate acyltransferase 1, mitochondrial (GPAM, Q9HCL2); Glycerol-3-phosphate dehydrogenase [NAD(+)], cytoplasmic (GPD1, P21695); Phosphatidylglycerophosphatase and protein-tyrosine phosphatase 1 (PTPMT1, Q8WUK0); 1-acyl-sn-glycerol-3-phosphate acyltransferase epsilon (AGPAT5, Q9NUQ2)

Metabolites
CDP-DG(22:5(4Z,7Z,10Z,13Z,16Z)/22:6(4Z,7Z,10Z,13Z,16Z,19Z)); CDP-DG(22:5(7Z,10Z,13Z,16Z,19Z)/20:4(5Z,8Z,11Z,14Z)); CL(22:5(4Z,7Z,10Z,13Z,16Z)/22:6(4Z,7Z,10Z,13Z,16Z,19Z)/22:5(7Z,10Z,13Z,16Z,19Z)/20:4(5Z,8Z,11Z,14Z)); Coenzyme A; Cytidine monophosphate; Cytidine triphosphate; Dihydroxyacetone phosphate; Docosahexaenoyl-CoA; Glycerol 3-phosphate; Hydrogen Ion; LPA(22:5(4Z,7Z,10Z,13Z,16Z)/0:0); NAD; NADH; Osbondoyl-CoA; PA(22:5(4Z,7Z,10Z,13Z,16Z)/22:6(4Z,7Z,10Z,13Z,16Z,19Z)); PG(22:5(4Z,7Z,10Z,13Z,16Z)/22:6(4Z,7Z,10Z,13Z,16Z,19Z)); PGP(22:5(4Z,7Z,10Z,13Z,16Z)/22:6(4Z,7Z,10Z,13Z,16Z,19Z)); Phosphate; Pyrophosphate; Water

References
PMID 16678169, PMID 21173190, PMID 22409430, PMID 18238778, PMID 16460752, PMID 24549054, PMID 7772607, PMID 14702039, PMID 17974005